A KEGG organism pathway
Organism: Colossoma macropomum (tambaqui) (Eukaryotes > Animals > Fishes > Characiformes) (part 7 of 14)
The steps and any description are KEGG's general ones. This genome's genes are matched to them by orthology.

Reaction sequence 103:
Step 7: Androstan-3alpha,17beta-diol <=> Dihydrotestosterone. Androstan-3alpha,17beta-diol + NAD+ <=> Dihydrotestosterone + NADH + H+ (R04330, EC 1.1.1.-). Catalysed by 11-cis-retinol dehydrogenase / 3alpha-hydroxysteroid dehydrogenase: rdh5 (118799677).

Reaction sequence 104 (genes listed for only part of it):
Step 1: Progesterone <=> 11-Deoxycorticosterone. Progesterone + [Reduced NADPH---hemoprotein reductase] + Oxygen <=> 11-Deoxycorticosterone + [Oxidized NADPH---hemoprotein reductase] + H2O (R02213, EC 1.14.14.16). Catalysed by steroid 21-monooxygenase: cyp21a2.
Step 2: 11-Deoxycorticosterone <=> Corticosterone. 11-Deoxycorticosterone + 2 Reduced ferredoxin + Oxygen + 2 H+ <=> Corticosterone + 2 Oxidized ferredoxin + H2O (R03851, EC 1.14.15.4). Catalysed by steroid 11beta-monooxygenase: 118813895.
Step 3: Corticosterone <=> 18-Hydroxycorticosterone. Reaction R03262. No gene is listed for this step.
Step 4: 18-Hydroxycorticosterone <=> Aldosterone. Reaction R03263. No gene is listed for this step.

Reaction sequence 105 (genes listed for only part of it):
Step 1: Cholic acid <=> Choloyl-CoA. Reaction R02794. No gene is listed for this step.
Step 2: Choloyl-CoA <=> Taurocholate. Choloyl-CoA + Taurine <=> CoA + Taurocholate (R03720, EC 2.3.1.65). Catalysed by bile acid-CoA:amino acid N-acyltransferase: 118799894.
Step 3: From the product of step 1: Choloyl-CoA <=> Glycocholate. Choloyl-CoA + Glycine <=> CoA + Glycocholate (R03718, EC 2.3.1.65). Catalysed by bile acid-CoA:amino acid N-acyltransferase: 118799894.

Reaction sequence 106 (genes listed for only part of it):
Step 1: Phosphatidate <=> CDP-diacylglycerol. CTP + Phosphatidate <=> Diphosphate + CDP-diacylglycerol (R01799, EC 2.7.7.41). Catalysed by phosphatidate cytidylyltransferase: cds1 (118826848), cds2 (118827136).
Step 2: CDP-diacylglycerol <=> Phosphatidylserine. Reaction R01800. No gene is listed for this step.
Step 3: Phosphatidylserine <=> Phosphatidylethanolamine. Phosphatidylserine <=> Phosphatidylethanolamine + CO2 (R02055, EC 4.1.1.65). Catalysed by phosphatidylserine decarboxylase: pisd (118814593).

Reaction sequence 107 (genes listed for only part of it):
Step 1: myo-Inositol <=> D-Glucuronate. myo-Inositol + Oxygen <=> D-Glucuronate + H2O (R01184, EC 1.13.99.1). Catalysed by inositol oxygenase: miox (118818565).
Step 2: D-Glucuronate <=> D-Glucuronate 1-phosphate. ATP + D-Glucuronate <=> ADP + D-Glucuronate 1-phosphate (R01476, EC 2.7.1.43). Catalysed by glucuronokinase: 118800438.
Step 3: D-Glucuronate 1-phosphate <=> UDP-glucuronate. Reaction R01381. No gene is listed for this step.

Further reactions:
Obtusifoliol <=> 4alpha-Methyl-5alpha-ergosta-8,14,24(28)-trien-3beta-ol. Obtusifoliol + 3 [Reduced NADPH---hemoprotein reductase] + 3 Oxygen <=> 4alpha-Methyl-5alpha-ergosta-8,14,24(28)-trien-3beta-ol + Formate + 3 [Oxidized NADPH---hemoprotein reductase] + 4 H2O (R05731, EC 1.14.14.154). Catalysed by sterol 14alpha-demethylase: cyp51a1.
4alpha-Methyl-5alpha-ergosta-8,14,24(28)-trien-3beta-ol <=> 4alpha-Methylfecosterol. 4alpha-Methyl-5alpha-ergosta-8,14,24(28)-trien-3beta-ol + NADPH + H+ <=> 4alpha-Methylfecosterol + NADP+ (R07483, EC 1.3.1.70). Catalysed by Delta14-sterol reductase: tm7sf2.
4alpha-Methylfecosterol <=> 24-Methylenelophenol (R07484, EC 5.3.3.5). Catalysed by cholestenol Delta-isomerase: 118822806.
Delta7-Avenasterol <=> 5-Dehydroavenasterol. Delta7-Avenasterol + 2 Ferrocytochrome b5 + Oxygen + 2 H+ <=> 5-Dehydroavenasterol + 2 Ferricytochrome b5 + 2 H2O (R07486, EC 1.14.19.20). Catalysed by Delta7-sterol 5-desaturase: sc5d.
5-Dehydroavenasterol <=> Isofucosterol (R07487, EC 1.3.1.21). Catalysed by 7-dehydrocholesterol reductase: dhcr7.
Isofucosterol <=> beta-Sitosterol. Isofucosterol + NADPH + H+ <=> beta-Sitosterol + NADP+ (R07488, EC 1.3.1.-). Catalysed by Delta24-sterol reductase: dhcr24.
Episterol <=> 5-Dehydroepisterol. Episterol + 2 Ferrocytochrome b5 + Oxygen + 2 H+ <=> 5-Dehydroepisterol + 2 Ferricytochrome b5 + 2 H2O (R07491, EC 1.14.19.20). Catalysed by Delta7-sterol 5-desaturase: sc5d.
5-Dehydroepisterol <=> 24-Methylenecholesterol (R07492, EC 1.3.1.21). Catalysed by 7-dehydrocholesterol reductase: dhcr7.
24-Methylenecholesterol <=> Campesterol. 24-Methylenecholesterol + NADPH + H+ <=> Campesterol + NADP+ (R07493, EC 1.3.1.-). Catalysed by Delta24-sterol reductase: dhcr24.
(3S)-Citramalyl-CoA <=> Acetyl-CoA + Pyruvate (R00237, EC 4.1.3.25). Catalysed by (S)-citramalyl-CoA lyase: clybl (118814304).
OPC8-CoA <=> trans-2-Enoyl-OPC8-CoA. OPC8-CoA + FAD <=> trans-2-Enoyl-OPC8-CoA + FADH2 (R07888, EC 1.3.3.6). Catalysed by acyl-CoA oxidase: acox1, acox3.
3-Oxo-OPC8-CoA <=> OPC6-CoA. OPC6-CoA + Acetyl-CoA <=> CoA + 3-Oxo-OPC8-CoA (R07891, EC 2.3.1.16). Catalysed by acetyl-CoA acyltransferase 1: acaa1.
OPC6-CoA <=> trans-2-Enoyl-OPC6-CoA. OPC6-CoA + FAD <=> trans-2-Enoyl-OPC6-CoA + FADH2 (R07892, EC 1.3.3.6). Catalysed by acyl-CoA oxidase: acox1, acox3.
3-Oxo-OPC6-CoA <=> OPC4-CoA. OPC4-CoA + Acetyl-CoA <=> CoA + 3-Oxo-OPC6-CoA (R07895, EC 2.3.1.16). Catalysed by acetyl-CoA acyltransferase 1: acaa1.
OPC4-CoA <=> trans-2-Enoyl-OPC4-CoA. OPC4-CoA + FAD <=> trans-2-Enoyl-OPC4-CoA + FADH2 (R07896, EC 1.3.3.6). Catalysed by acyl-CoA oxidase: acox1, acox3.
3-Oxo-OPC4-CoA <=> (+)-7-Isojasmonic acid CoA. (+)-7-Isojasmonic acid CoA + Acetyl-CoA <=> CoA + 3-Oxo-OPC4-CoA (R07899, EC 2.3.1.16). Catalysed by acetyl-CoA acyltransferase 1: acaa1.
Pyruvate <=> Oxaloacetate. ATP + Pyruvate + HCO3- <=> ADP + Orthophosphate + Oxaloacetate (R00344, EC 6.4.1.1). Catalysed by pyruvate carboxylase: pcxa (118819850), pcxb (118826304).
Citrate <=> Acetyl-CoA. ATP + Citrate + CoA <=> ADP + Orthophosphate + Acetyl-CoA + Oxaloacetate (R00352, EC 2.3.3.8). Catalysed by ATP citrate (pro-S)-lyase: aclyb (118809138), aclya (118821359).
(2S)-Ethylmalonyl-CoA <=> (2R)-Ethylmalonyl-CoA (R09979, EC 5.1.99.1). Catalysed by methylmalonyl-CoA/ethylmalonyl-CoA epimerase: mcee.
2-Oxoglutarate <=> L-Glutamate. L-Glutamate + NADP+ + H2O <=> 2-Oxoglutarate + Ammonia + NADPH + H+ (R00248, EC 1.4.1.3). Catalysed by glutamate dehydrogenase (NAD(P)+): glud1b (118809264), glud1a (118810592).
D-Erythrose 4-phosphate + Glycerone phosphate <=> Sedoheptulose 1,7-bisphosphate. Sedoheptulose 1,7-bisphosphate <=> Glycerone phosphate + D-Erythrose 4-phosphate (R01829, EC 4.1.2.13). Catalysed by fructose-bisphosphate aldolase, class I: aldoca, aldob, aldoab, aldocb.
3-Methyl-2-oxobutanoic acid <=> L-Valine. L-Valine + 2-Oxoglutarate <=> 3-Methyl-2-oxobutanoic acid + L-Glutamate (R01214, EC 2.6.1.42). Catalysed by branched-chain amino acid aminotransferase: bcat1, bcat2.
(S)-3-Methyl-2-oxopentanoic acid <=> L-Isoleucine. L-Isoleucine + 2-Oxoglutarate <=> (S)-3-Methyl-2-oxopentanoic acid + L-Glutamate (R02199, EC 2.6.1.42). Catalysed by branched-chain amino acid aminotransferase: bcat1, bcat2.
L-Histidinol phosphate <=> L-Histidinol. L-Histidinol phosphate + H2O <=> L-Histidinol + Orthophosphate (R03013, EC 3.1.3.15). Catalysed by histidinol-phosphatase: 118823203.
D-Glycerate <=> 2-Phospho-D-glycerate. D-Glycerate + ATP <=> 2-Phospho-D-glycerate + ADP (R08572, EC 2.7.1.165). Catalysed by glycerate 2-kinase: glyctk (118808572).
L-Glutamate <=> L-Glutamyl-tRNA(Glu). tRNA(Glu) + L-Glutamate + ATP <=> L-Glutamyl-tRNA(Glu) + Diphosphate + AMP (R05578, EC 6.1.1.17). Catalysed by glutamyl-tRNA synthetase: ears2 (118804447); bifunctional glutamyl/prolyl-tRNA synthetase: eprs1 (118823265).
Malonyl-[acp] methyl ester <=> 3-Ketoglutaryl-[acp] methyl ester. Malonyl-[acp] methyl ester + Malonyl-[acyl-carrier protein] <=> 3-Ketoglutaryl-[acp] methyl ester + CO2 + Acyl-carrier protein (R10115, EC 2.3.1.179). Catalysed by 3-oxoacyl-[acyl-carrier-protein] synthase II: oxsm.
Glutaryl-[acp] methyl ester <=> 3-Ketopimeloyl-[acp] methyl ester. Glutaryl-[acp] methyl ester + Malonyl-[acyl-carrier protein] <=> 3-Ketopimeloyl-[acp] methyl ester + CO2 + Acyl-carrier protein (R10119, EC 2.3.1.179). Catalysed by 3-oxoacyl-[acyl-carrier-protein] synthase II: oxsm.
alpha-D-Sedoheptulopyranose 7-phosphate <=> 2-epi-5-epi-Valiolone. alpha-D-Sedoheptulopyranose 7-phosphate <=> 2-epi-5-epi-Valiolone + Orthophosphate (R10937, EC 4.2.3.152). Catalysed by 2-epi-5-epi-valiolone synthase: eevs (118808674).
Dodecanoyl-[acyl-carrier protein] <=> Dodecanoic acid. Dodecanoyl-[acyl-carrier protein] + H2O <=> Acyl-carrier protein + Dodecanoic acid (R04014, EC 3.1.2.21). Catalysed by medium-chain acyl-[acyl-carrier-protein] hydrolase: olah (118806058).
Uridine <=> alpha-D-Ribose 1-phosphate. Uridine + Orthophosphate <=> Uracil + alpha-D-Ribose 1-phosphate (R01876, EC 2.4.2.3). Catalysed by uridine phosphorylase: upp2 (118807959), upp1 (118825656).
Riboflavin <=> FMN. ATP + Riboflavin <=> ADP + FMN (R00549, EC 2.7.1.26). Catalysed by riboflavin kinase: rfk (118813316).
FMN <=> FAD. ATP + FMN <=> Diphosphate + FAD (R00161, EC 2.7.7.2). Catalysed by FAD synthetase: flad1 (118823334).
5-Methoxy-2-methyl-3-(all-trans-polyprenyl)benzene-1,4-diol <=> 3-Demethylubiquinol. 5-Methoxy-2-methyl-3-(all-trans-polyprenyl)benzene-1,4-diol + Reduced acceptor + Oxygen <=> 3-Demethylubiquinol + Acceptor + H2O (R12067, EC 1.14.99.60). Catalysed by 3-demethoxyubiquinol 3-hydroxylase: coq7.
L-Cystathionine <=> L-Homocysteine. L-Cystathionine + H2O <=> L-Homocysteine + Ammonia + Pyruvate (R01286, EC 4.4.1.13). Catalysed by kynurenine---oxoglutarate transaminase / cysteine-S-conjugate beta-lyase / glutamine---phenylpyruvate transaminase: kyat1 (118802446), 118808061.
L-Homocysteine <=> L-Methionine. 5-Methyltetrahydrofolate + L-Homocysteine <=> Tetrahydrofolate + L-Methionine (R00946, EC 2.1.1.13). Catalysed by 5-methyltetrahydrofolate--homocysteine methyltransferase: mtr (118809053).
Cob(II)yrinate a,c diamide <=> Adenosyl cobyrinate a,c diamide. 2 ATP + 2 Cob(II)yrinate a,c diamide + [Reduced NADPH---hemoprotein reductase] <=> 2 Triphosphate + 2 Adenosyl cobyrinate a,c diamide + [Oxidized NADPH---hemoprotein reductase] (R12184, EC 2.5.1.17). Catalysed by cob(I)alamin adenosyltransferase: mmab (118827795).
5-Carboxy-2-pentenoyl-CoA <=> (3S)-3-Hydroxyadipyl-CoA. 5-Carboxy-2-pentenoyl-CoA + H2O <=> (3S)-3-Hydroxyadipyl-CoA (R06942, EC 4.2.1.17). Catalysed by enoyl-CoA hydratase: echs1; enoyl-CoA hydratase / 3-hydroxyacyl-CoA dehydrogenase / 3,2-trans-enoyl-CoA isomerase: ehhadh; enoyl-CoA hydratase / long-chain 3-hydroxyacyl-CoA dehydrogenase: hadhaa, hadhab.
(3S)-3-Hydroxyadipyl-CoA <=> 3-Oxoadipyl-CoA. (3S)-3-Hydroxyadipyl-CoA + NAD+ <=> 3-Oxoadipyl-CoA + NADH + H+ (R06941, EC 1.1.1.35). Catalysed by 3-hydroxyacyl-CoA dehydrogenase: hadh; enoyl-CoA hydratase / 3-hydroxyacyl-CoA dehydrogenase / 3,2-trans-enoyl-CoA isomerase: ehhadh.
D-Fructose 6-phosphate <=> D-Mannose 6-phosphate. D-Mannose 6-phosphate <=> D-Fructose 6-phosphate (R00772, EC 5.3.1.8). Catalysed by mannose-6-phosphate isomerase: mpi (118811872).
L-Galactose <=> L-Galactono-1,4-lactone. L-Galactose + NAD+ <=> L-Galactono-1,4-lactone + NADH + H+ (R07675, EC 1.1.1.122). Catalysed by D-threo-aldose 1-dehydrogenase: hsd17b14 (118821140).
Oxaloacetate <=> L-Aspartate. L-Aspartate + 2-Oxoglutarate <=> Oxaloacetate + L-Glutamate (R00355, EC 2.6.1.1). Catalysed by aspartate aminotransferase, cytoplasmic: got1, got1l1; aspartate aminotransferase, mitochondrial: got2a.
Pyruvate <=> L-Alanine. L-Alanine + 2-Oxoglutarate <=> Pyruvate + L-Glutamate (R00258, EC 2.6.1.2). Catalysed by alanine transaminase: gpt2l (118797473), si:ch211-217a12.1 (118809128), gptl (118815871), gpt2 (118817625), 118825793.
L-Glutamate <=> N-Acetyl-L-glutamate. Acetyl-CoA + L-Glutamate <=> CoA + N-Acetyl-L-glutamate (R00259, EC 2.3.1.1). Catalysed by N-acetylglutamate synthase: nags (118821550).
7,8-Dihydroneopterin 3'-triphosphate <=> 6-Carboxy-5,6,7,8-tetrahydropterin. 7,8-Dihydroneopterin 3'-triphosphate + H2O <=> 6-Carboxy-5,6,7,8-tetrahydropterin + Acetaldehyde + Triphosphate (R09959, EC 4.1.2.50). Catalysed by 6-pyruvoyltetrahydropterin/6-carboxytetrahydropterin synthase: pts.
Acetate <=> Acetyl-CoA. ATP + Acetate + CoA <=> AMP + Diphosphate + Acetyl-CoA (R00235, EC 6.2.1.1). Catalysed by acetyl-CoA synthetase: acss2l (118797442), acss2 (118822044), acss1 (118823790).
2-Oxo-3-hydroxy-4-phosphobutanoate <=> O-Phospho-4-hydroxy-L-threonine. O-Phospho-4-hydroxy-L-threonine + 2-Oxoglutarate <=> 2-Oxo-3-hydroxy-4-phosphobutanoate + L-Glutamate (R05085, EC 2.6.1.52). Catalysed by phosphoserine aminotransferase: psat1.
Pyridoxine phosphate <=> Pyridoxal phosphate. Pyridoxine phosphate + Oxygen <=> Hydrogen peroxide + Pyridoxal phosphate (R00278, EC 1.4.3.5). Catalysed by pyridoxamine 5'-phosphate oxidase: pnpo (118809444).
Thiamin monophosphate <=> Thiamine. Thiamin monophosphate + H2O <=> Thiamine + Orthophosphate (R02135, EC 3.1.3.1, 3.1.3.2). Catalysed by alkaline phosphatase: alpl, alp3, alpi.1, alpi.2; low molecular weight phosphotyrosine protein phosphatase: acp1 (118822596).
Thiamine <=> Thiamin diphosphate. ATP + Thiamine <=> AMP + Thiamin diphosphate (R00619, EC 2.7.6.2). Catalysed by thiamine pyrophosphokinase: tpk1 (118798600).
L-Tryptophan <=> Tryptamine. L-Tryptophan <=> Tryptamine + CO2 (R00685, EC 4.1.1.105, 4.1.1.28). Catalysed by aromatic-L-amino-acid/L-tryptophan decarboxylase: ddc.
2-trans,6-trans-Farnesal <=> Farnesoic acid. 2-trans,6-trans-Farnesal + NAD+ + H2O <=> Farnesoic acid + NADH + H+ (R08146, EC 1.2.1.3). Catalysed by aldehyde dehydrogenase (NAD+): aldh3a1, aldh3a2a, aldh3a2b, aldh16a1, 118826850.
L-Threonine <=> 2-Oxobutanoate. L-Threonine <=> 2-Oxobutanoate + Ammonia (R00996, EC 4.3.1.19). Catalysed by threonine dehydratase: 118810651; L-serine/L-threonine ammonia-lyase: sdsl, 118827027.
L-Cystathionine <=> L-Cysteine. L-Cystathionine + H2O <=> L-Cysteine + Ammonia + 2-Oxobutanoate (R01001, EC 4.4.1.1). Catalysed by cystathionine gamma-lyase: cth (118808211).
L-Tyrosine <=> Tyramine. L-Tyrosine <=> Tyramine + CO2 (R00736, EC 4.1.1.28). Catalysed by aromatic-L-amino-acid/L-tryptophan decarboxylase: ddc.
Ammonia <=> L-Glutamine. ATP + L-Glutamate + Ammonia <=> ADP + Orthophosphate + L-Glutamine (R00253, EC 6.3.1.2). Catalysed by glutamine synthetase: glula (118796695), 118807425, 118807725, 118820078.
(2R)-3-Sulfolactate <=> 3-Sulfopyruvate. (2R)-3-Sulfolactate + NAD+ <=> 3-Sulfopyruvate + NADH + H+ (R07136, EC 1.1.1.37). Catalysed by malate dehydrogenase: mdh1aa, mdh1ab; malate dehydrogenase: mdh2.
N-Acetylornithine <=> L-Ornithine. N-Acetylornithine + H2O <=> Acetate + L-Ornithine (R00669, EC 3.5.1.14). Catalysed by aminoacylase: 118799443.
L-Aspartate <=> beta-Alanine. L-Aspartate <=> beta-Alanine + CO2 (R00489, EC 4.1.1.11, 4.1.1.15). Catalysed by glutamate decarboxylase: gad3, gad1a, gad1b, gad2; sulfinoalanine decarboxylase / aspartate 1-decarboxylase: csad (118822049).
Acetoacetate <=> (R)-3-Hydroxybutanoate. (R)-3-Hydroxybutanoate + NAD+ <=> Acetoacetate + NADH + H+ (R01361, EC 1.1.1.30). Catalysed by 3-hydroxybutyrate dehydrogenase: bdh1 (118815886).
Spermine <=> 3-Aminopropanal. Spermine + Oxygen + H2O <=> Spermidine + 3-Aminopropanal + Hydrogen peroxide (R09076, EC 1.5.3.16). Catalysed by spermine oxidase: paox1 (118813707), smox (118816631).
3-Aminopropanal <=> beta-Alanine. 3-Aminopropanal + NAD+ + H2O <=> beta-Alanine + NADH + H+ (R00904, EC 1.2.1.3, 1.2.1.5). Catalysed by aldehyde dehydrogenase (NAD+): aldh3a1, aldh3a2a, aldh3a2b, aldh16a1, 118826850; aldehyde dehydrogenase (NAD(P)+): aldh3b1 (118801271), aldh3b4 (118827460); aldehyde dehydrogenase family 9 member A1: aldh9a1a.1, aldh9a1b; aldehyde dehydrogenase family 7 member A1: aldh7a1.
dTDP-glucose <=> dTDP-4-oxo-6-deoxy-D-glucose. dTDP-glucose <=> dTDP-4-oxo-6-deoxy-D-glucose + H2O (R06513, EC 4.2.1.46). Catalysed by dTDP-glucose 4,6-dehydratase: 118808091.
N-Acetyl-alpha-D-galactosamine 1-phosphate <=> UDP-N-acetyl-D-galactosamine. UTP + N-Acetyl-alpha-D-galactosamine 1-phosphate <=> Diphosphate + UDP-N-acetyl-D-galactosamine (R10183, EC 2.7.7.83). Catalysed by UDP-N-acetylglucosamine/UDP-N-acetylgalactosamine diphosphorylase: uap1, uap1l1.
Glycerone <=> Glycerone phosphate. ATP + Glycerone <=> ADP + Glycerone phosphate (R01011, EC 2.7.1.29). Catalysed by triose/dihydroxyacetone kinase / FAD-AMP lyase (cyclizing): tkfc (118825458).
(S)-Malate <=> Pyruvate + CO2. (S)-Malate + NADP+ <=> Pyruvate + CO2 + NADPH + H+ (R00216, EC 1.1.1.40). Catalysed by malate dehydrogenase (oxaloacetate-decarboxylating)(NADP+): me1 (118796726), me3 (118815786).
Sulfate <=> Adenylyl sulfate. ATP + Sulfate <=> Diphosphate + Adenylyl sulfate (R00529, EC 2.7.7.4). Catalysed by 3'-phosphoadenosine 5'-phosphosulfate synthase: papss2b (118809577), papss1 (118810867), papss2a (118824127).
Adenylyl sulfate <=> 3'-Phosphoadenylyl sulfate. ATP + Adenylyl sulfate <=> ADP + 3'-Phosphoadenylyl sulfate (R00509, EC 2.7.1.25). Catalysed by 3'-phosphoadenosine 5'-phosphosulfate synthase: papss2b, papss1, papss2a.
2,5-Dioxopentanoate <=> 2-Oxoglutarate. 2,5-Dioxopentanoate + NADP+ + H2O <=> 2-Oxoglutarate + NADPH + H+ (R00264, EC 1.2.1.3). Catalysed by aldehyde dehydrogenase (NAD+): aldh3a1, aldh3a2a, aldh3a2b, aldh16a1, 118826850.
Phenylpyruvate <=> L-Phenylalanine. L-Phenylalanine + 2-Oxoglutarate <=> Phenylpyruvate + L-Glutamate (R00694, EC 2.6.1.1, 2.6.1.5). Catalysed by tyrosine aminotransferase: tat; aspartate aminotransferase, cytoplasmic: got1, got1l1; aspartate aminotransferase, mitochondrial: got2a.
L-Glutamate 5-semialdehyde <=> L-Glutamate. L-Glutamate 5-semialdehyde + NADP+ + H2O <=> L-Glutamate + NADPH + H+ (R13148, EC 1.2.1.88). Catalysed by 1-pyrroline-5-carboxylate dehydrogenase: aldh4a1 (118799361).
D-Mannose 6-phosphate <=> 3-Deoxy-D-glycero-D-galacto-non-2-ulopyranosonate 9-phosphate. Phosphoenolpyruvate + D-Mannose 6-phosphate + H2O <=> 3-Deoxy-D-glycero-D-galacto-non-2-ulopyranosonate 9-phosphate + Orthophosphate (R11439, EC 2.5.1.132). Catalysed by sialic acid synthase: 118811935, 118811936, nansa.
3-Deoxy-D-glycero-D-galacto-non-2-ulopyranosonate <=> CMP-3-deoxy-D-glycero-D-galacto-non-2-ulopyranosonate. CTP + 3-Deoxy-D-glycero-D-galacto-non-2-ulopyranosonate <=> Diphosphate + CMP-3-deoxy-D-glycero-D-galacto-non-2-ulopyranosonate (R11441, EC 2.7.7.92). Catalysed by N-acylneuraminate/3-deoxy-D-glycero-D-galacto-nononate cytidylyltransferase: cmasb, cmasa.
UDP-glucuronate <=> UDP-D-xylose. UDP-glucuronate <=> UDP-D-xylose + CO2 (R01384, EC 4.1.1.35). Catalysed by UDP-glucuronate decarboxylase: uxs1 (118825839).
N-Acetyl-D-glucosamine <=> N-Acetyl-D-glucosamine 6-phosphate. ATP + N-Acetyl-D-glucosamine <=> ADP + N-Acetyl-D-glucosamine 6-phosphate (R01201, EC 2.7.1.59). Catalysed by N-acetylglucosamine kinase: nagk (118825482).
L-Ornithine <=> Putrescine. L-Ornithine <=> Putrescine + CO2 (R00670, EC 4.1.1.17). Catalysed by ornithine decarboxylase: odc1 (118823911).
Lc3Cer <=> Paragloboside. UDP-D-galactose + Lc3Cer <=> UDP + Paragloboside (R05977, EC 2.4.1.275, 2.4.1.-). Catalysed by beta-1,4-galactosyltransferase 1: b4galt1, b4galt1l; beta-1,4-galactosyltransferase 2: b4galt2; beta-1,4-galactosyltransferase 3: si:dkey-199f5.8, b4galt3; beta-1,4-galactosyltransferase 4: b4galt4 (118814829).
Hexadecanoic acid <=> Palmitoyl-CoA. ATP + Hexadecanoic acid + CoA <=> AMP + Palmitoyl-CoA + Diphosphate (R01280, EC 6.2.1.3). Catalysed by long-chain-fatty-acid---CoA ligase: acsl3b (118797025), acsl3a (118798810), acsl4a (118806890), acsl5 (118809396), acsl1b (118811408), acsl2 (118813281), acsl4b (118814445), acsl1a (118817056), acsl6 (118820716); long-chain-fatty-acid---CoA ligase: acsbg1 (118811676), acsbg2 (118813920), 118827344.
Ubiquinone + NADH + H+ => Ubiquinol + NAD+. Ubiquinone + NADH + H+ + 4 H+ <=> Ubiquinol + NAD+ + 4 H+ (R11945, EC 7.1.1.2). Catalysed by NADH dehydrogenase (ubiquinone) Fe-S protein 1: 118805953, ndufs1 (118807769); NADH dehydrogenase (ubiquinone) Fe-S protein 2: ndufs2 (118826412); NADH dehydrogenase (ubiquinone) Fe-S protein 3: ndufs3 (118817514); NADH dehydrogenase (ubiquinone) Fe-S protein 7: ndufs7 (118818793); NADH dehydrogenase (ubiquinone) Fe-S protein 8: ndufs8b (118806441), ndufs8a (118810552); NADH dehydrogenase (ubiquinone) flavoprotein 1: ndufv1 (118805982), 118814521; NADH dehydrogenase (ubiquinone) flavoprotein 2: ndufv2 (118797444).
Ubiquinone + Succinate <=> Ubiquinol + Fumarate (R13223, EC 1.3.5.1). Catalysed by succinate dehydrogenase (ubiquinone) flavoprotein subunit: sdha; succinate dehydrogenase (ubiquinone) iron-sulfur subunit: sdhb.
D-Ribose 5-phosphate <=> 5-Phospho-alpha-D-ribose 1-diphosphate. ATP + D-Ribose 5-phosphate <=> AMP + 5-Phospho-alpha-D-ribose 1-diphosphate (R01049, EC 2.7.6.1). Catalysed by ribose-phosphate pyrophosphokinase: 118798431, prps1b (118807365), prps1a (118814431).
(Glc)3 (GlcNAc)2 (Man)9 (PP-Dol)1 + Protein asparagine <=> Dolichyl diphosphate + (Glc)3 (GlcNAc)2 (Man)9 (Asn)1. Protein asparagine + G00008 <=> Dolichyl diphosphate + G00009 (R05976, EC 2.4.99.18). Catalysed by dolichyl-diphosphooligosaccharide---protein glycosyltransferase subunit 4: ost4 (118812300); dolichyl-diphosphooligosaccharide---protein glycosyltransferase: 118803014, stt3b (118819786), stt3a (118824679); dolichyl-diphosphooligosaccharide---protein glycosyltransferase subunit 1 (ribophorin I): rpn1 (118799480); dolichyl-diphosphooligosaccharide---protein glycosyltransferase subunit 2 (ribophorin II): rpn2 (118799733); dolichyl-diphosphooligosaccharide---protein glycosyltransferase subunit DAD1/OST2: 118797438, 118822389; dolichyl-diphosphooligosaccharide---protein glycosyltransferase subunit DDOST/WBP1: ddost (118822689).
ADP + Orthophosphate <=> ATP + H2O. ATP + H2O <=> ADP + Orthophosphate (R00086, EC 3.6.1.15, 3.6.1.5). Catalysed by apyrase: entpd8 (118808334), entpd1 (118809392), entpd3 (118813631); nucleoside-triphosphatase: ntpcr (118810082).
Malonyl-[acyl-carrier protein] + Hexadecanoyl-[acp] <=> 3-Oxostearoyl-[acp]. Hexadecanoyl-[acp] + Malonyl-[acyl-carrier protein] <=> 3-Oxostearoyl-[acp] + Acyl-carrier protein + CO2 (R07762, EC 2.3.1.179, 2.3.1.199). Catalysed by 3-oxoacyl-[acyl-carrier-protein] synthase II: oxsm; elongation of very long chain fatty acids protein 6: elovl6 (118807294), zgc:92749 (118808981).
Octanoyl-[acp] <=> Octanoic acid. Octanoyl-[acp] + H2O <=> Acyl-carrier protein + Octanoic acid (R08157, EC 3.1.2.21). Catalysed by medium-chain acyl-[acyl-carrier-protein] hydrolase: olah.
Decanoyl-[acp] <=> Decanoic acid. Decanoyl-[acp] + H2O <=> Acyl-carrier protein + Decanoic acid (R08158, EC 3.1.2.21). Catalysed by medium-chain acyl-[acyl-carrier-protein] hydrolase: olah.
Tetradecanoyl-[acp] <=> Tetradecanoic acid. Tetradecanoyl-[acp] + H2O <=> Acyl-carrier protein + Tetradecanoic acid (R08159, EC 3.1.2.14). Catalysed by fatty acid synthase, animal type: fasn.
Hexadecanoyl-[acp] <=> Hexadecanoic acid. Hexadecanoyl-[acp] + H2O <=> Acyl-carrier protein + Hexadecanoic acid (R01706, EC 2.3.1.85). Catalysed by fatty acid synthase, animal type: fasn.
Hexadecanoic acid <=> Palmitoyl-CoA. Palmitoyl-CoA + H2O <=> CoA + Hexadecanoic acid (R01274, EC 3.1.2.2, 3.1.2.22). Catalysed by acyl-coenzyme A thioesterase 1/2/4: acot19 (118811718), 118815697, 118815698; palmitoyl-protein thioesterase: ppt2a.2 (118796730), ppt1 (118805630), ppt2b (118812034); acyl-coenzyme A thioesterase 7: acot7 (118813585).
Palmitoyl-CoA + Retinol <=> CoA + Retinyl palmitate (R02367, EC 2.3.1.76). Catalysed by diacylglycerol O-acyltransferase 1: dgat1a, dgat1b.
Links Retinyl palmitate and Hexadecanoic acid + Retinol. Retinyl palmitate + H2O <=> Retinol + Hexadecanoic acid (R02368, EC 3.1.1.-). Catalysed by patatin-like phospholipase domain-containing protein 4: pnpla4 (118803051).
Retinol <=> Retinal. Retinol + NAD+ <=> Retinal + NADH + H+ (R02124, EC 1.1.1.1, 1.1.1.105). Catalysed by S-(hydroxymethyl)glutathione dehydrogenase / alcohol dehydrogenase: adh5 (118807277), 118807289, 118807291, 118810276; all-trans-retinol dehydrogenase (NAD+): sdr16c5a (118796934), si:dkey-221h15.4 (118815205), sdr16c5b (118825648); dehydrogenase/reductase SDR family member 7C: dhrs7cb (118809522), dhrs7ca (118820910).
Retinal <=> beta-Carotene. beta-Carotene + Oxygen <=> 2 Retinal (R00032, EC 1.13.11.63). Catalysed by beta-carotene 15,15'-dioxygenase: bco1l (118818629), bco1 (118819357).
Retinal <=> Retinoate. Retinal + NAD+ + H2O <=> Retinoate + NADH + H+ (R02123, EC 1.2.1.36). Catalysed by retinal dehydrogenase: aldh1a2 (118817574), aldh1a3 (118819448), 118827178.
Retinoate <=> all-trans-4-Hydroxyretinoic acid. Retinoate + [Reduced NADPH---hemoprotein reductase] + Oxygen <=> all-trans-4-Hydroxyretinoic acid + [Oxidized NADPH---hemoprotein reductase] + H2O (R08392, EC 1.14.14.-). Catalysed by cytochrome P450 family 26 subfamily A: cyp26a1 (118809196); cytochrome P450 family 26 subfamily B: cyp26b1 (118801233); cytochrome P450 family 26 subfamily C: cyp26c1 (118823612).
Retinal <=> Retinoate. Retinal + Oxygen + H2O <=> Retinoate + Hydrogen peroxide (R02125, EC 1.2.3.1). Catalysed by aldehyde oxidase: 118801674, 118803793, aox5 (118803796).
Links Retinol and Retinyl ester. Acyl-CoA + Retinol <=> CoA + Retinyl ester (R02366, EC 2.3.1.76). Catalysed by diacylglycerol O-acyltransferase 1: dgat1a, dgat1b.
Links Retinyl ester and 11-cis-Retinol. Retinyl ester + H2O <=> 11-cis-Retinol + Fatty acid (R08388, EC 3.1.1.64). Catalysed by retinoid isomerohydrolase / lutein isomerase: 118812952, rpe65a (118826161).
11-cis-Retinol <=> 11-cis-Retinyl palmitate. Palmitoyl-CoA + 11-cis-Retinol <=> CoA + 11-cis-Retinyl palmitate (R08381, EC 2.3.1.76). Catalysed by diacylglycerol O-acyltransferase 1: dgat1a, dgat1b.
11-cis-Retinol <=> 11-cis-Retinyl palmitate. Palmitoylphosphatidylcholine + 11-cis-Retinol <=> 11-cis-Retinyl palmitate + 2-Acyl-sn-glycero-3-phosphocholine (R08389, EC 2.3.1.135). Catalysed by phosphatidylcholine-retinol O-acyltransferase: 118798188, lratb.2 (118798230), lrata (118816557).
Retinol <=> Retinal. Retinol + NADP+ <=> Retinal + NADPH + H+ (R08379, EC 1.1.1.300, 1.1.1.-). Catalysed by short-chain dehydrogenase/reductase 3: dhrs3b (118799509), dhrs3a (118822999); dehydrogenase/reductase SDR family member 4: dhrs4 (118826639); retinol dehydrogenase 8: 118798207, 118806137, rdh8a (118806139), zgc:109982 (118807464); retinol dehydrogenase 10: rdh10b (118796746), rdh10a (118798755); retinol dehydrogenase 12: si:dkey-73n8.3 (118799032), zgc:112332 (118799033), crdh (118805595), rdh12 (118811004), rdh12l (118818795), crdhl (118821489), si:dkey-94e7.2 (118825776); retinol dehydrogenase 13: 118822058.
Links Retinol and Retinyl ester. Phosphatidylcholine + Retinol <=> 2-Acyl-sn-glycero-3-phosphocholine + Retinyl ester (R08387, EC 2.3.1.135). Catalysed by phosphatidylcholine-retinol O-acyltransferase: 118798188, lratb.2, lrata.
CoA <=> Acyl-carrier protein. CoA + Apo-[acyl-carrier protein] <=> Adenosine 3',5'-bisphosphate + Acyl-carrier protein (R01625, EC 2.7.8.-). Catalysed by 4'-phosphopantetheinyl transferase: aasdhppt (118798655).
Pantetheine 4'-phosphate <=> Dephospho-CoA. Dephospho-CoA + H2O <=> Pantetheine 4'-phosphate + AMP (R03036, EC 3.6.1.9). Catalysed by ectonucleotide pyrophosphatase/phosphodiesterase family member 1/3: enpp1 (118800939), 118812122.
Acetyl-CoA <=> Malonyl-CoA. Malonyl-CoA <=> Acetyl-CoA + CO2 (R00233, EC 4.1.1.9). Catalysed by malonyl-CoA decarboxylase: mlycd (118817755).
Malonyl-CoA <=> Very-long-chain 3-oxoacyl-CoA. Very-long-chain acyl-CoA + Malonyl-CoA <=> Very-long-chain 3-oxoacyl-CoA + CO2 + CoA (R10825, EC 2.3.1.199). Catalysed by elongation of very long chain fatty acids protein 6: elovl6, zgc:92749; elongation of very long chain fatty acids protein 2: elovl2 (118800448); elongation of very long chain fatty acids protein 5: elovl5 (118810114); elongation of very long chain fatty acids protein 1: elovl1a (118797408), elovl1b (118819565); elongation of very long chain fatty acids protein 4: elovl8a (118797046), elovl4b (118801792), elovl8b (118813945), elovl4a (118820068); elongation of very long chain fatty acids protein 7: elovl7a (118813858), elovl7b (118824850).

This pathway is Metabolic pathways - Colossoma macropomum (tambaqui).
KEGG pathway cmao01100
